Bekaert2010_chimpanzee_inferred_metabolic_network (BioModels MODEL1008120000): Reactions with no subsystem (part 3 of 9)
Organism: Pan troglodytes
682 reactions.

reaction | equation | compartment | EC | gene rule | PMID
ISO_648 | dihomo-gamma-linolenyl coenzyme A_C41H64N7O17P3S + eicosatetranoyl coenzyme A_C41H62N7O17P3S + 2 O2_O2 + 2 H+_H + 2 Nicotinamide adenine dinucleotide - reduced_C21H27N7O14P2 -> C20:4-CoA_C41H62N7O17P3S + 2 Nicotinamide adenine dinucleotide_C21H26N7O14P2 + timnodonyl coenzyme A_C41H60N7O17P3S + 4 H2O_H2O | cytosol | 1.14.19.1 | - | -
ISO_391 | 3-Hydroxy-L-kynurenine + L-Formylkynurenine_C11H12N2O4 + L-Kynurenine_C10H12N2O3 + 3 H2O_H2O -> N-Formylanthranilate_C8H6NO3 + Anthranilate_C7H6NO2 + 3-Hydroxyanthranilate + 3 L-Alanine_C3H7NO2 + 2 H+_H | cytosol | 3.7.1.3 | - | -
ISO_738: _3-hydroxyanthranilate 3,4-dioxygenase | 3-Hydroxyanthranilate + O2_O2 -> 2-Amino-3-carboxymuconate semialdehyde_C7H6NO5 + H+_H | cytosol | 1.13.11.6 | - | -
ISO_669: picolinic acid decarboxylase | 2-Amino-3-carboxymuconate semialdehyde_C7H6NO5 + H+_H -> CO2_CO2 + 2-Aminomuconate 6-semialdehyde_C6H7NO3 | cytosol | 4.1.1.45 | - | -
ISO_795: UTP-glucose-1-phosphate uridylyltransferase | D-Glucose 1-phosphate_C6H11O9P + H+_H + UTP_C9H11N2O15P3 <-> UDPglucose_C15H22N2O17P2 + Diphosphate_HO7P2 | cytosol | 2.7.7.9 | - | -
ISO_409 | UDPglucose_C15H22N2O17P2 + UDP-N-acetyl-D-glucosamine_C17H25N3O17P2 <-> UDPgalactose_C15H22N2O17P2 + UDP-N-acetyl-D-galactosamine_C17H25N3O17P2 | cytosol | 5.1.3.7, 5.1.3.2 | - | -
ISO_563 | Nicotinate D-ribonucleotide_C11H12NO9P + UDPglucose_C15H22N2O17P2 + ATP_C10H12N5O13P3 + 2 H2O_H2O + H+_H + Deamino-NAD+_C21H24N6O15P2 -> Nicotinate D-ribonucleotide_C11H12NO9P + UMP_C9H11N2O9P + D-Glucose 1-phosphate_C6H11O9P + AMP_C10H12N5O7P + 4 H+_H + Deamino-NAD+_C21H24N6O15P2 + Diphosphate_HO7P2 | cytosol | 3.6.1.9, 2.7.7.18 | - | -
ISO_307: testicular 17-beta-hydroxysteroid dehydrogenase | Estrone_C18H22O2 + H+_H + Nicotinamide adenine dinucleotide phosphate - reduced_C21H26N7O17P3 <-> Estradiol_C18H24O2 + Nicotinamide adenine dinucleotide phosphate_C21H25N7O17P3 | cytosol | 1.1.1.62 | - | -
ISO_159 | 3 Methylglyoxal_C3H4O2 + Nicotinamide adenine dinucleotide phosphate_C21H25N7O17P3 + L-Arabinose_C5H10O5 + H2O_H2O + D-Glucose_C6H12O6 + D-Lactaldehyde_C3H6O2 + Acetol_C3H6O2 + 6 H+_H + 6 Nicotinamide adenine dinucleotide phosphate - reduced_C21H26N7O17P3 -> (S)-Propane-1,2-diol_C3H8O2 + L-Arabinitol_C5H12O5 + (R)-Propane-1,2-diol_C3H8O2 + Pyruvate_C3H3O3 + 6 Nicotinamide adenine dinucleotide phosphate_C21H25N7O17P3 + D-Lactaldehyde_C3H6O2 + D-Sorbitol_C6H14O6 + Acetol_C3H6O2 + 2 H+_H + Nicotinamide adenine dinucleotide phosphate - reduced_C21H26N7O17P3 | cytosol | 1.1.1.21, 1.1.1.2 | - | -
ISO_921 | (S)-Propane-1,2-diol_C3H8O2 + L-Lactaldehyde_C3H6O2 + (R)-Propane-1,2-diol_C3H8O2 + 5 Nicotinamide adenine dinucleotide_C21H26N7O14P2 + Ethanol_C2H6O + D-Lactaldehyde_C3H6O2 -> 2 Methylglyoxal_C3H4O2 + L-Lactaldehyde_C3H6O2 + Acetaldehyde_C2H4O + D-Lactaldehyde_C3H6O2 + 5 H+_H + 5 Nicotinamide adenine dinucleotide - reduced_C21H27N7O14P2 | cytosol | 1.1.1.1, 1.2.1.1, 1.2.1.49, 1.1.1.78 | - | -
ISO_751 | L-Lactaldehyde_C3H6O2 + N4-Acetylaminobutanal_C6H11NO2 + Imidazole-4-acetaldehyde_C5H6N2O + Perillyl aldehyde_C10H14O + 10 Nicotinamide adenine dinucleotide_C21H26N7O14P2 + Glycolaldehyde_C2H4O2 + Acetaldehyde_C2H4O + beta-Aminopropion aldehyde_C3H8NO + 5-Hydroxyindoleacetaldehyde + Indole-3-acetaldehyde_C10H9NO + 10 H2O_H2O + D-Lactaldehyde_C3H6O2 -> Imidazole-4-acetate_C5H5N2O2 + Glycolate_C2H3O3 + Indole-3-acetate_C10H8NO2 + Acetate_C2H3O2 + 4-Acetamidobutanoate + 5-Hydroxyindoleacetate + L-Lactate_C3H5O3 + Perillic acid_C10H13O2 + beta-Alanine_C3H7NO2 + D-Lactate_C3H5O3 + 20 H+_H + 10 Nicotinamide adenine dinucleotide - reduced_C21H27N7O14P2 | cytosol | 1.2.1.3, 1.2.1.21 | - | -
ISO_335 | 7alpha,12alpha-Dihydroxycholest-4-en-3-one + 7alpha-Hydroxycholest-4-en-3-one + 2 H+_H + 2 Nicotinamide adenine dinucleotide phosphate - reduced_C21H26N7O17P3 -> 7alpha-Hydroxy-5beta-cholestan-3-one + 2 Nicotinamide adenine dinucleotide phosphate_C21H25N7O17P3 + 7alpha,12alpha-Dihydroxy-5beta-cholestan-3-one | cytosol | - | - | -
ISO_928 | 7alpha-Hydroxy-5beta-cholestan-3-one + 7alpha,12alpha-Dihydroxy-5beta-cholestan-3-one + 2 H+_H + 2 Nicotinamide adenine dinucleotide - reduced_C21H27N7O14P2 -> 2 Nicotinamide adenine dinucleotide_C21H26N7O14P2 + 3alpha,7alpha-Dihydroxy-5beta-cholestane + 3alpha,7alpha,12alpha-Trihydroxy-5beta-cholestane | cytosol | 1.1.1.50 | - | -
ISO_41 | 2 Nicotinamide adenine dinucleotide_C21H26N7O14P2 + L-Malate_C4H4O5 + L-sulfolactate_C3H4O6S <-> 3-Sulfopyruvate + Oxaloacetate_C4H2O5 + 2 H+_H + 2 Nicotinamide adenine dinucleotide - reduced_C21H27N7O14P2 | cytosol | 1.1.1.272, 1.1.1.37 | - | -
ISO_593 | L-Cysteate_C3H6NO5S + 3-Sulfino-L-alanine + 2 H+_H -> Taurine_C2H7NO3S + Hypotaurine_C2H6NO2S + 2 CO2_CO2 | cytosol | 4.1.1.15 | - | -
ISO_755 | 5,6-dihydrouracil + 5,6-Dihydrothymine + 2 Nicotinamide adenine dinucleotide phosphate_C21H25N7O17P3 <-> Thymine_C5H6N2O2 + Uracil_C4H4N2O2 + 2 H+_H + 2 Nicotinamide adenine dinucleotide phosphate - reduced_C21H26N7O17P3 | cytosol | 1.3.1.2 | - | -
ISO_497 | Acetone_C3H6O + 4-Nitrophenol + Ethanol_C2H6O + Acetol_C3H6O2 + 4 O2_O2 + 4 H+_H + 4 Nicotinamide adenine dinucleotide phosphate - reduced_C21H26N7O17P3 -> Methylglyoxal_C3H4O2 + Acetaldehyde_C2H4O + 2,4 dihydroxy nitrophenol_C6H5NO4 + 4 Nicotinamide adenine dinucleotide phosphate_C21H25N7O17P3 + 6 H2O_H2O + Acetol_C3H6O2 | cytosol | - | - | -
ISO_522 | 3-Methylimidazole acetaldehyde_C6H8N2O + L-Lactaldehyde_C3H6O2 + 9 Nicotinamide adenine dinucleotide_C21H26N7O14P2 + Glycolaldehyde_C2H4O2 + 3,4-Dihydroxyphenylacetaldehyde + 2 Acetaldehyde_C2H4O + 3-Methoxy-4-hydroxyphenylglycolaldehyde + 2 Nicotinamide adenine dinucleotide phosphate_C21H25N7O17P3 + 2 Phenylacetaldehyde_C8H8O + 12 H2O_H2O + D-glucurono-6,3-lactone_C6H8O6 + D-Lactaldehyde_C3H6O2 -> Glycolate_C2H3O3 + 2 Acetate_C2H3O2 + D-Glucarate_C6H8O8 + 3,4-Dihydroxyphenylacetate + 3-Methylimidazoleacetic acid_C6H7N2O2 + 2 Phenylacetic acid_C8H7O2 + L-Lactate_C3H5O3 + D-Lactate_C3H5O3 + 23 H+_H + 3-Methoxy-4-hydroxymandelate + 9 Nicotinamide adenine dinucleotide - reduced_C21H27N7O14P2 + 2 Nicotinamide adenine dinucleotide phosphate - reduced_C21H26N7O17P3 | cytosol | 1.2.1.4, 1.2.1.39, 1.2.1.5, 1.2.1.3, 1.2.1.21 | - | -
ISO_711 | 5,6,7,8-Tetrahydrofolate + N-Formimidoyl-L-glutamate_C6H8N2O4 + 5-Formiminotetrahydrofolate + 3 H+_H -> Ammonium_H4N + 5,10-Methenyltetrahydrofolate + L-Glutamate_C5H8NO4 + 5-Formiminotetrahydrofolate | cytosol | 4.3.1.4, 2.1.2.5 | - | -
ISO_285: CTP synthase (NH3) | ATP_C10H12N5O13P3 + UTP_C9H11N2O15P3 + Ammonium_H4N -> ADP_C10H12N5O10P2 + Phosphate_HO4P + 2 H+_H + CTP_C9H12N3O14P3 | cytosol | 6.3.4.2 | - | -
ISO_243 | Choline phosphate_C5H13NO4P + N-Trimethyl-2-aminoethylphosphonate_C5H13NO3P + 2 H+_H + 2 CTP_C9H12N3O14P3 -> CDPcholine_C14H25N4O11P2 + CMP-N-trimethyl-2-aminoethylphosphonate_C14H25N4O10P2 + 2 Diphosphate_HO7P2 | cytosol | 2.7.7.15 | - | -
ISO_599: Melatonin:NADP oxidoreductase | Melatonin_C13H16N2O2 + O2_O2 + H+_H + Nicotinamide adenine dinucleotide phosphate - reduced_C21H26N7O17P3 -> 6-Hydroxymelatonin + Nicotinamide adenine dinucleotide phosphate_C21H25N7O17P3 + H2O_H2O | cytosol | 1.14.14.1 | - | -
ISO_752: Ap4A hydrolase, asymmetrically | H2O_H2O + P1,P4-Bis(5'-adenosyl) tetraphosphate_C20H24N10O19P4 -> ATP_C10H12N5O13P3 + AMP_C10H12N5O7P + 2 H+_H | cytosol | 3.6.1.17 | - | -
ISO_572 | D-Xylulose_C5H10O5 + D-Fructose_C6H12O6 + 3 ATP_C10H12N5O13P3 + D-Tagatose_C6H12O6 -> D-Xylulose 1-phosphate_C5H9O8P + D-Tagatose 1-phosphate_C6H11O9P + 3 ADP_C10H12N5O10P2 + D-Fructose 1-phosphate_C6H11O9P + 3 H+_H | cytosol | 2.7.1.3 | - | -
ISO_714: FMN adenylyltransferase | ATP_C10H12N5O13P3 + FMN_C17H19N4O9P + H+_H -> Flavin adenine dinucleotide oxidized_C27H31N9O15P2 + Diphosphate_HO7P2 | cytosol | 2.7.7.2 | - | -
ISO_726 | 2 Methylglyoxal_C3H4O2 + Nicotinamide adenine dinucleotide phosphate_C21H25N7O17P3 + L-Arabinose_C5H10O5 + Ethanol_C2H6O + D-Glucose_C6H12O6 + D-Lactaldehyde_C3H6O2 + Acetol_C3H6O2 + 6 H+_H + 6 Nicotinamide adenine dinucleotide phosphate - reduced_C21H26N7O17P3 -> (S)-Propane-1,2-diol_C3H8O2 + L-Arabinitol_C5H12O5 + (R)-Propane-1,2-diol_C3H8O2 + Acetaldehyde_C2H4O + 6 Nicotinamide adenine dinucleotide phosphate_C21H25N7O17P3 + D-Lactaldehyde_C3H6O2 + D-Sorbitol_C6H14O6 + Acetol_C3H6O2 + H+_H + Nicotinamide adenine dinucleotide phosphate - reduced_C21H26N7O17P3 | cytosol | 1.1.1.21, 1.1.1.2 | - | -
ISO_858 | (S)-Propane-1,2-diol_C3H8O2 + L-Lactaldehyde_C3H6O2 + (R)-Propane-1,2-diol_C3H8O2 + 5 Nicotinamide adenine dinucleotide_C21H26N7O14P2 + Ethanol_C2H6O + D-Lactaldehyde_C3H6O2 -> 2 Methylglyoxal_C3H4O2 + L-Lactaldehyde_C3H6O2 + Acetaldehyde_C2H4O + D-Lactaldehyde_C3H6O2 + 5 H+_H + 5 Nicotinamide adenine dinucleotide - reduced_C21H27N7O14P2 | cytosol | 1.1.1.1, 1.2.1.49, 1.1.1.78 | - | -
ISO_753 | L-Lactaldehyde_C3H6O2 + N4-Acetylaminobutanal_C6H11NO2 + Imidazole-4-acetaldehyde_C5H6N2O + Perillyl aldehyde_C10H14O + 11 Nicotinamide adenine dinucleotide_C21H26N7O14P2 + Glycolaldehyde_C2H4O2 + Acetaldehyde_C2H4O + beta-Aminopropion aldehyde_C3H8NO + 5-Hydroxyindoleacetaldehyde + Indole-3-acetaldehyde_C10H9NO + 12 H2O_H2O + D-glucurono-6,3-lactone_C6H8O6 + D-Lactaldehyde_C3H6O2 -> Imidazole-4-acetate_C5H5N2O2 + Glycolate_C2H3O3 + Indole-3-acetate_C10H8NO2 + Acetate_C2H3O2 + 4-Acetamidobutanoate + D-Glucarate_C6H8O8 + 5-Hydroxyindoleacetate + L-Lactate_C3H5O3 + Perillic acid_C10H13O2 + beta-Alanine_C3H7NO2 + D-Lactate_C3H5O3 + 23 H+_H + 11 Nicotinamide adenine dinucleotide - reduced_C21H27N7O14P2 | cytosol | 1.2.1.3, 1.2.1.21 | - | -
ISO_223: GMP reductase | GMP_C10H12N5O8P + 2 H+_H + Nicotinamide adenine dinucleotide phosphate - reduced_C21H26N7O17P3 -> Ammonium_H4N + Nicotinamide adenine dinucleotide phosphate_C21H25N7O17P3 + IMP_C10H11N4O8P | cytosol | 1.7.1.7 | - | -
ISO_57: adenylosuccinate synthase | GTP_C10H12N5O14P3 + IMP_C10H11N4O8P + L-Aspartate_C4H6NO4 -> Phosphate_HO4P + GDP_C10H12N5O11P2 + 2 H+_H + N6-(1,2-Dicarboxyethyl)-AMP_C14H14N5O11P | cytosol | 6.3.4.4 | - | -
ISO_702 | Prostaglandin E2_C20H31O5 + (13E)-11alpha-Hydroxy-9,15-dioxoprost-13-enoate_C20H31O5 + 2 H+_H + 2 Nicotinamide adenine dinucleotide phosphate - reduced_C21H26N7O17P3 -> Prostaglandin E1_C20H33O5 + Prostaglandin F2alpha_C20H33O5 + 2 Nicotinamide adenine dinucleotide phosphate_C21H25N7O17P3 | cytosol | - | - | -
ISO_117 | 9-cis-retinol + Retinol_C20H30O + cis-11-retinol_C20H30O + 3 Nicotinamide adenine dinucleotide phosphate_C21H25N7O17P3 <-> cis-9-retinal_C20H28O + Retinal_C20H28O + 3 H+_H + cis-11-retinal_C20H28O + 3 Nicotinamide adenine dinucleotide phosphate - reduced_C21H26N7O17P3 | cytosol | 1.1.1.105 | - | -
ISO_592: retinol dehydrogenase (all-trans) | Nicotinamide adenine dinucleotide_C21H26N7O14P2 + Retinol_C20H30O <-> Retinal_C20H28O + H+_H + Nicotinamide adenine dinucleotide - reduced_C21H27N7O14P2 | cytosol | 1.1.1.105 | - | -
ISO_210: Heme oxygenase 1 | Protoheme_C34H30FeN4O4 + 3 O2_O2 + 5 H+_H + 3 Nicotinamide adenine dinucleotide phosphate - reduced_C21H26N7O17P3 -> Carbon monoxide_CO + Fe2+_Fe + 3 Nicotinamide adenine dinucleotide phosphate_C21H25N7O17P3 + 3 H2O_H2O + Biliverdin_C33H32N4O6 | cytosol | 1.14.99.3 | - | -
ISO_579 | Pyridoxal_C8H9NO3 + 5-Hydroxyindoleacetaldehyde + 2 H2O_H2O + 2 O2_O2 -> 5-Hydroxyindoleacetate + 4-Pyridoxate + 2 Hydrogen peroxide_H2O2 + H+_H | cytosol | 1.2.3.1 | - | -
ISO_300 | Pyridoxine 5'-phosphate_C8H10NO6P + Pyridoxamine 5'-phosphate_C8H12N2O5P + H2O_H2O + 2 O2_O2 <-> Ammonium_H4N + 2 Hydrogen peroxide_H2O2 + 2 Pyridoxal 5'-phosphate_C8H8NO6P | cytosol | 1.4.3.5 | - | -
ISO_201 | Pyridoxine 5'-phosphate_C8H10NO6P + Pyridoxamine 5'-phosphate_C8H12N2O5P + 3 H2O_H2O + Pyridoxal 5'-phosphate_C8H8NO6P -> Pyridoxine_C8H11NO3 + Pyridoxal_C8H9NO3 + 3 Phosphate_HO4P + Pyridoxamine_C8H13N2O2 | cytosol | - | - | -
ISO_709 | Pyridoxine_C8H11NO3 + Pyridoxal_C8H9NO3 + 3 ATP_C10H12N5O13P3 + Pyridoxamine_C8H13N2O2 -> Pyridoxine 5'-phosphate_C8H10NO6P + 3 ADP_C10H12N5O10P2 + Pyridoxamine 5'-phosphate_C8H12N2O5P + Pyridoxal 5'-phosphate_C8H8NO6P + 3 H+_H | cytosol | 2.7.1.35 | - | -
ISO_70 | 3 Methylglyoxal_C3H4O2 + L-Arabinose_C5H10O5 + D-Glucose_C6H12O6 + 2 D-Lactaldehyde_C3H6O2 + Acetol_C3H6O2 + 8 H+_H + 2 Nicotinamide adenine dinucleotide - reduced_C21H27N7O14P2 + 6 Nicotinamide adenine dinucleotide phosphate - reduced_C21H26N7O17P3 -> (S)-Propane-1,2-diol_C3H8O2 + L-Arabinitol_C5H12O5 + 2 (R)-Propane-1,2-diol_C3H8O2 + 2 Nicotinamide adenine dinucleotide_C21H26N7O14P2 + 6 Nicotinamide adenine dinucleotide phosphate_C21H25N7O17P3 + 2 D-Lactaldehyde_C3H6O2 + D-Sorbitol_C6H14O6 + Acetol_C3H6O2 | cytosol | 1.1.1.21 | - | -
ISO_297 | (S)-Propane-1,2-diol_C3H8O2 + L-Lactaldehyde_C3H6O2 + (R)-Propane-1,2-diol_C3H8O2 + 5 Nicotinamide adenine dinucleotide_C21H26N7O14P2 + Ethanol_C2H6O + D-Lactaldehyde_C3H6O2 -> 2 Methylglyoxal_C3H4O2 + L-Lactaldehyde_C3H6O2 + Acetaldehyde_C2H4O + D-Lactaldehyde_C3H6O2 + 5 H+_H + 5 Nicotinamide adenine dinucleotide - reduced_C21H27N7O14P2 | cytosol | 1.1.1.1, 1.2.1.49, 1.1.1.78 | - | -
ISO_793: xylulose reductase | L-Xylulose_C5H10O5 + H+_H + Nicotinamide adenine dinucleotide phosphate - reduced_C21H26N7O17P3 <-> Nicotinamide adenine dinucleotide phosphate_C21H25N7O17P3 + Xylitol_C5H12O5 | cytosol | 1.1.1.10 | - | -
ISO_403: kynurenine 3-monooxygenase | L-Kynurenine_C10H12N2O3 + O2_O2 + H+_H + Nicotinamide adenine dinucleotide phosphate - reduced_C21H26N7O17P3 -> 3-Hydroxy-L-kynurenine + Nicotinamide adenine dinucleotide phosphate_C21H25N7O17P3 + H2O_H2O | cytosol | 1.14.13.9 | - | -
ISO_64: CTP synthase (glutamine) | L-Glutamine_C5H10N2O3 + ATP_C10H12N5O13P3 + H2O_H2O + UTP_C9H11N2O15P3 -> Phosphate_HO4P + L-Glutamate_C5H8NO4 + ADP_C10H12N5O10P2 + 2 H+_H + CTP_C9H12N3O14P3 | cytosol | 6.3.4.2 | - | -
ISO_421: guanine deaminase | Guanine_C5H5N5O + H2O_H2O + H+_H -> Xanthine_C5H4N4O2 + Ammonium_H4N | cytosol | 3.5.4.3 | - | -
ISO_473: uroporphyrinogen decarboxylase (uroporphyrinogen III) | Uroporphyrinogen III_C40H36N4O16 + 4 H+_H -> 4 CO2_CO2 + Coproporphyrinogen III_C36H40N4O8 | cytosol | 4.1.1.37 | - | -
ISO_146: coproporphyrinogen oxidase (O2 required) | Coproporphyrinogen III_C36H40N4O8 + O2_O2 + 2 H+_H -> Protoporphyrinogen IX_C34H38N4O4 + 2 CO2_CO2 + 2 H2O_H2O | cytosol | 1.3.3.3 | - | -
ISO_881: phospholipase A2 | Phosphatidylcholine (homo sapiens)_C8H18NO4PFULLRCO2FULLR2CO2 + H2O_H2O -> lysophosphatidylcholine (homo sapiens)_C8H19NO5PFULLRCO2 + R total 2 position_CO2FULLR2 + H+_H | cytosol | 3.1.1.4 | - | -
ISO_925 | Oxidized thioredoxin_X + 3 H+_H + Nicotinamide adenine dinucleotide - reduced_C21H27N7O14P2 + 2 Ubiquinone-10_C59H90O4 + 2 Nicotinamide adenine dinucleotide phosphate - reduced_C21H26N7O17P3 -> 2 Ubiquinol-10_C59H92O4 + Reduced thioredoxin_XH2 + Nicotinamide adenine dinucleotide_C21H26N7O14P2 + 2 Nicotinamide adenine dinucleotide phosphate_C21H25N7O17P3 | cytosol | 1.8.1.9 | - | -
ISO_597: histidine decarboxylase | L-Histidine_C6H9N3O2 + H+_H -> Histamine_C5H10N3 + CO2_CO2 | cytosol | 4.1.1.22 | - | -
ISO_650: S-Adenosyl-L-methionine:histamine N-tele-methyltransferase | S-Adenosyl-L-methionine_C15H23N6O5S + Histamine_C5H10N3 -> S-Adenosyl-L-homocysteine_C14H20N6O5S + N-Methylhistamine_C6H12N3 + H+_H | cytosol | 2.1.1.8 | - | -
ISO_196 | N-Carbamoyl-beta-alanine_C4H7N2O3 + 3-Ureidoisobutyrate + 2 H2O_H2O + 4 H+_H -> 2 Ammonium_H4N + 2 CO2_CO2 + beta-Alanine_C3H7NO2 + D-3-Amino-isobutanoate_C4H9NO2 | cytosol | 3.5.1.6 | - | -
ISO_3 | N-Methylhistamine_C6H12N3 + Tryptamine_C10H13N2 + Methylamine_C1H6N + Phenethylamine_C8H12N + N-Methylputrescine_C5H16N2 + Histamine_C5H10N3 + Dopamine_C8H12NO2 + 8 H2O_H2O + Putrescine_C4H14N2 + 1,3-Diaminopropane + 9 O2_O2 -> 3-Methylimidazole acetaldehyde_C6H8N2O + 4-Aminobutanal + Imidazole-4-acetaldehyde_C5H6N2O + 1-Methylpyrrolinium + 3,4-Dihydroxyphenylacetaldehyde + beta-Aminopropion aldehyde_C3H8NO + 9 Ammonium_H4N + Phenylacetaldehyde_C8H8O + 9 Hydrogen peroxide_H2O2 + Indole-3-acetaldehyde_C10H9NO + Formaldehyde_CH2O | cytosol | 1.4.3.6, 1.4.3.4 | - | -
ISO_271: lysophospholipase | H2O_H2O + lysophosphatidylcholine (homo sapiens)_C8H19NO5PFULLRCO2 -> R total_CO2FULLR + sn-Glycero-3-phosphocholine_C8H20NO6P + H+_H | cytosol | - | - | -
ISO_734: glycogen debranching enzyme | phosphorylase-limit dextrin (glycogenin-1,6{4[1,4-Glc], 4[1,4-Glc]})_C48H81O41X + H2O_H2O -> glycogen, structure 3 (glycogenin-7[1,4-Glc])_C42H71O36X + D-Glucose_C6H12O6 | cytosol | 3.2.1.33 | - | -
ISO_288 | 4 ATP_C10H12N5O13P3 + D-Mannose_C6H12O6 + D-Fructose_C6H12O6 + D-Glucosamine_C6H14NO5 + D-Glucose_C6H12O6 -> D-Glucosamine 6-phosphate_C6H13NO8P + D-Glucose 6-phosphate_C6H11O9P + 4 ADP_C10H12N5O10P2 + D-Fructose 6-phosphate_C6H11O9P + D-Mannose 6-phosphate_C6H11O9P + 4 H+_H | cytosol | 2.7.1.7, 2.7.1.1 | - | -
ISO_280: myo-Inositol-1-phosphate synthase | D-Glucose 6-phosphate_C6H11O9P -> 1D-myo-Inositol 1-phosphate_C6H11O9P | cytosol | 5.5.1.4 | - | -
ISO_217: phosphomannomutase | D-Mannose 1-phosphate_C6H11O9P <-> D-Mannose 6-phosphate_C6H11O9P | cytosol | 5.4.2.8 | - | -
ISO_824 | Ethanolamine phosphate_C2H7NO4P + Choline phosphate_C5H13NO4P + 2 H2O_H2O -> Ethanolamine_C2H8NO + 2 Phosphate_HO4P + Choline_C5H14NO | cytosol | 2.7.7.15 | - | -
ISO_682: Phosphatidylserine synthase homo sapiens | L-Serine_C3H7NO3 + Phosphatidylcholine (homo sapiens)_C8H18NO4PFULLRCO2FULLR2CO2 <-> Choline_C5H14NO + phosphatidylserine (homo sapiens)_C6H11NO6PFULLRCO2FULLR2CO2 | cytosol | 2.7.8.8 | - | -
ISO_326 | Ethanolamine_C2H8NO + 2 ATP_C10H12N5O13P3 + Choline_C5H14NO -> Ethanolamine phosphate_C2H7NO4P + Choline phosphate_C5H13NO4P + 2 ADP_C10H12N5O10P2 + 2 H+_H | cytosol | 2.7.1.32, 2.7.1.82 | - | -
ISO_209: Choline kinase | ATP_C10H12N5O13P3 + Choline_C5H14NO -> Choline phosphate_C5H13NO4P + ADP_C10H12N5O10P2 + H+_H | cytosol | 2.7.1.32 | - | -
ISO_829: Phosphatidylserine synthase homo sapiens | L-Serine_C3H7NO3 + phosphatidylethanolamine (homo sapiens)_C5H12NO4PFULLRCO2FULLR2CO2 <-> Ethanolamine_C2H8NO + phosphatidylserine (homo sapiens)_C6H11NO6PFULLRCO2FULLR2CO2 | cytosol | 2.7.8.8 | - | -
ISO_589: Ethanolamine kinase | Ethanolamine_C2H8NO + ATP_C10H12N5O13P3 -> Ethanolamine phosphate_C2H7NO4P + ADP_C10H12N5O10P2 + H+_H | cytosol | 2.7.1.82 | - | -
ISO_607: alpha,alpha-trehalase | Trehalose_C12H22O11 + H2O_H2O -> 2 D-Glucose_C6H12O6 | cytosol | 3.2.1.28 | - | -
ISO_301: N-acetylglucosaminylphosphatidylinositol deacetylase | N-Acetyl-D-glucosaminylphosphatidylinositol_C17H29NO14PFULLRCO2FULLR2CO2 + H2O_H2O -> Acetate_C2H3O2 + D-glucosaminylphosphatidylinositol_C15H28NO13PFULLRCO2FULLR2CO2 | cytosol | 3.5.1.89 | - | -
ISO_884: glucosaminylphosphatidyl inositol acetyltransferase | Palmitoyl-CoA (n-C16:0CoA)_C37H62N7O17P3S + D-glucosaminylphosphatidylinositol_C15H28NO13PFULLRCO2FULLR2CO2 -> Coenzyme A_C21H32N7O16P3S + glucosaminyl-acylphosphatidylinositol_C31H58NO14PFULLRCO2FULLR2CO2 | cytosol | - | - | -
ISO_787 | Bicarbonate_CHO3 + L-Glutamine_C5H10N2O3 + 2 ATP_C10H12N5O13P3 + H2O_H2O -> Phosphate_HO4P + L-Glutamate_C5H8NO4 + 2 ADP_C10H12N5O10P2 + Carbamoyl phosphate_CH2NO5P + 2 H+_H | cytosol | 3.5.2.3, 2.1.3.2, 6.3.5.5 | - | -
ISO_161: Selenophosphate synthase | ATP_C10H12N5O13P3 + Selenide_HSe + H2O_H2O -> Phosphate_HO4P + Selenophosphate_H2O3PSe + AMP_C10H12N5O7P | cytosol | 2.7.9.3 | - | -
ISO_20: Platelet-activating factor acetylhydrolase | 1-alkyl 2-acteylglycerol 3-phosphocholine (homo sapiens)_C11H23O4NPFULLRCO2 + H2O_H2O -> Acetate_C2H3O2 + 1-alkyl 2-lysoglycerol 3-phosphocholine_C10H21O5NPFULLR + H+_H | cytosol | 3.1.1.47 | - | -
ISO_441: phosphatidylinositol-4,5-bisphosphate 5-phosphatase | phosphatidylinositol 4,5-bisphosphate (Homo sapiens)_C9H14O15P3FULLRCO2FULLR2CO2 + H2O_H2O -> Phosphate_HO4P + 1-Phosphatidyl-1D-myo-inositol 4-phosphate (Homo sapiens)_C9H15O12P2FULLRCO2FULLR2CO2 | cytosol | 3.1.3.36 | - | -
ISO_375: phosphatidylinositol 4-phosphate 5-kinase | ATP_C10H12N5O13P3 + 1-Phosphatidyl-1D-myo-inositol 4-phosphate (Homo sapiens)_C9H15O12P2FULLRCO2FULLR2CO2 -> phosphatidylinositol 4,5-bisphosphate (Homo sapiens)_C9H14O15P3FULLRCO2FULLR2CO2 + ADP_C10H12N5O10P2 + H+_H | cytosol | 2.7.1.68 | - | -
ISO_138 | phosphatidylinositol-3,4,5-trisphosphate (Homo sapiens)_C9H13O18P4FULLRCO2FULLR2CO2 + phosphatidylinositol 4,5-bisphosphate (Homo sapiens)_C9H14O15P3FULLRCO2FULLR2CO2 + 2 H2O_H2O -> 2 Phosphate_HO4P + 1-Phosphatidyl-1D-myo-inositol 4-phosphate (Homo sapiens)_C9H15O12P2FULLRCO2FULLR2CO2 + phosphatidylinositol-3,4-bisphosphate (Homo sapiens)_C9H14O15P3FULLRCO2FULLR2CO2 | cytosol | 3.1.3.36 | - | -
ISO_292 | 5 ATP_C10H12N5O13P3 + phosphatidylinositol (homo sapiens)_C9H16O9PFULLRCO2FULLR2CO2 + 1-Phosphatidyl-1D-myo-inositol 4-phosphate (Homo sapiens)_C9H15O12P2FULLRCO2FULLR2CO2 + phosphatidylinositol-3,4-bisphosphate (Homo sapiens)_C9H14O15P3FULLRCO2FULLR2CO2 + 2 1-Phosphatidyl-1D-myo-inositol 3-phosphate (Homo sapiens)_C9H15O12P2FULLRCO2FULLR2CO2 -> 1-Phosphatidyl-1D-myo-inositol 5-phosphate (Homo sapiens)_C9H15O12P2FULLRCO2FULLR2CO2 + phosphatidylinositol-3,4,5-trisphosphate (Homo sapiens)_C9H13O18P4FULLRCO2FULLR2CO2 + phosphatidylinositol-3,5-bisphosphate (Homo sapiens)_C9H14O15P3FULLRCO2FULLR2CO2 + phosphatidylinositol 4,5-bisphosphate (Homo sapiens)_C9H14O15P3FULLRCO2FULLR2CO2 + phosphatidylinositol-3,4-bisphosphate (Homo sapiens)_C9H14O15P3FULLRCO2FULLR2CO2 + 5 ADP_C10H12N5O10P2 + 5 H+_H | cytosol | 2.7.1.68 | - | -
ISO_642 | phosphatidylinositol-3,4,5-trisphosphate (Homo sapiens)_C9H13O18P4FULLRCO2FULLR2CO2 + phosphatidylinositol 4,5-bisphosphate (Homo sapiens)_C9H14O15P3FULLRCO2FULLR2CO2 + 1D-myo-Inositol 1,3,4,5-tetrakisphosphate_C6H8O18P4 + 1D-myo-Inositol 1,4,5-trisphosphate_C6H9O15P3 + 4 H2O_H2O -> 1D-myo-Inositol 1,3,4-trisphosphate_C6H9O15P3 + 4 Phosphate_HO4P + 1-Phosphatidyl-1D-myo-inositol 4-phosphate (Homo sapiens)_C9H15O12P2FULLRCO2FULLR2CO2 + phosphatidylinositol-3,4-bisphosphate (Homo sapiens)_C9H14O15P3FULLRCO2FULLR2CO2 + 1D-myo-Inositol 1,4-bisphosphate_C6H10O12P2 | cytosol | 3.1.3.36, 3.1.3.56 | - | -
ISO_229 | phosphatidylinositol 4,5-bisphosphate (Homo sapiens)_C9H14O15P3FULLRCO2FULLR2CO2 + phosphatidylinositol (homo sapiens)_C9H16O9PFULLRCO2FULLR2CO2 + 1-Phosphatidyl-1D-myo-inositol 4-phosphate (Homo sapiens)_C9H15O12P2FULLRCO2FULLR2CO2 + 3 H2O_H2O -> 3 diacylglycerol (homo sapiens)_C3H6OFULLRCO2FULLR2CO2 + 1D-myo-Inositol 1-phosphate_C6H11O9P + 1D-myo-Inositol 1,4,5-trisphosphate_C6H9O15P3 + 1D-myo-Inositol 1,4-bisphosphate_C6H10O12P2 + 3 H+_H | cytosol | 3.1.4.11, 3.1.4.3 | - | -
ISO_82: diacylglycerol acyltransferase | R total 3 Coenzyme A_CO2FULLR3C21H31N7O15P3S + diacylglycerol (homo sapiens)_C3H6OFULLRCO2FULLR2CO2 -> Coenzyme A_C21H32N7O16P3S + triacylglycerol (homo sapiens)_C3H5FULLRCO2FULLR2CO2FULLR3CO2 | cytosol | - | - | -
ISO_162: inositol-1,4,5-trisphosphate 3-kinase | ATP_C10H12N5O13P3 + 1D-myo-Inositol 1,4,5-trisphosphate_C6H9O15P3 -> 1D-myo-Inositol 1,3,4,5-tetrakisphosphate_C6H8O18P4 + ADP_C10H12N5O10P2 + H+_H | cytosol | 2.7.1.127 | - | -
ISO_68 | 1-Phosphatidyl-1D-myo-inositol 5-phosphate (Homo sapiens)_C9H15O12P2FULLRCO2FULLR2CO2 + 4 ATP_C10H12N5O13P3 + phosphatidylinositol 4,5-bisphosphate (Homo sapiens)_C9H14O15P3FULLRCO2FULLR2CO2 + phosphatidylinositol (homo sapiens)_C9H16O9PFULLRCO2FULLR2CO2 + 1-Phosphatidyl-1D-myo-inositol 4-phosphate (Homo sapiens)_C9H15O12P2FULLRCO2FULLR2CO2 -> phosphatidylinositol-3,4,5-trisphosphate (Homo sapiens)_C9H13O18P4FULLRCO2FULLR2CO2 + phosphatidylinositol-3,5-bisphosphate (Homo sapiens)_C9H14O15P3FULLRCO2FULLR2CO2 + phosphatidylinositol-3,4-bisphosphate (Homo sapiens)_C9H14O15P3FULLRCO2FULLR2CO2 + 4 ADP_C10H12N5O10P2 + 1-Phosphatidyl-1D-myo-inositol 3-phosphate (Homo sapiens)_C9H15O12P2FULLRCO2FULLR2CO2 + 4 H+_H | cytosol | 2.7.1.153, 2.7.1.137 | - | -
ISO_214 | phosphatidylinositol-3,5-bisphosphate (Homo sapiens)_C9H14O15P3FULLRCO2FULLR2CO2 + 1-Phosphatidyl-1D-myo-inositol 3-phosphate (Homo sapiens)_C9H15O12P2FULLRCO2FULLR2CO2 + 2 H2O_H2O -> 1-Phosphatidyl-1D-myo-inositol 5-phosphate (Homo sapiens)_C9H15O12P2FULLRCO2FULLR2CO2 + 2 Phosphate_HO4P + phosphatidylinositol (homo sapiens)_C9H16O9PFULLRCO2FULLR2CO2 | cytosol | - | - | -
ISO_137 | 1-Phosphatidyl-1D-myo-inositol 5-phosphate (Homo sapiens)_C9H15O12P2FULLRCO2FULLR2CO2 + 2 ATP_C10H12N5O13P3 + phosphatidylinositol (homo sapiens)_C9H16O9PFULLRCO2FULLR2CO2 -> phosphatidylinositol-3,5-bisphosphate (Homo sapiens)_C9H14O15P3FULLRCO2FULLR2CO2 + 2 ADP_C10H12N5O10P2 + 1-Phosphatidyl-1D-myo-inositol 3-phosphate (Homo sapiens)_C9H15O12P2FULLRCO2FULLR2CO2 + 2 H+_H | cytosol | 2.7.1.137 | - | -
ISO_63 | 1-Phosphatidyl-1D-myo-inositol 5-phosphate (Homo sapiens)_C9H15O12P2FULLRCO2FULLR2CO2 + 3 ATP_C10H12N5O13P3 + phosphatidylinositol (homo sapiens)_C9H16O9PFULLRCO2FULLR2CO2 + 1-Phosphatidyl-1D-myo-inositol 3-phosphate (Homo sapiens)_C9H15O12P2FULLRCO2FULLR2CO2 -> phosphatidylinositol 4,5-bisphosphate (Homo sapiens)_C9H14O15P3FULLRCO2FULLR2CO2 + phosphatidylinositol-3,4-bisphosphate (Homo sapiens)_C9H14O15P3FULLRCO2FULLR2CO2 + 1-Phosphatidyl-1D-myo-inositol 4-phosphate (Homo sapiens)_C9H15O12P2FULLRCO2FULLR2CO2 + 3 ADP_C10H12N5O10P2 + 3 H+_H | cytosol | 2.7.1.67, 2.7.1.149 | - | -
ISO_36 | 1-Phosphatidyl-1D-myo-inositol 5-phosphate (Homo sapiens)_C9H15O12P2FULLRCO2FULLR2CO2 + 3 ATP_C10H12N5O13P3 + phosphatidylinositol (homo sapiens)_C9H16O9PFULLRCO2FULLR2CO2 + 1-Phosphatidyl-1D-myo-inositol 4-phosphate (Homo sapiens)_C9H15O12P2FULLRCO2FULLR2CO2 -> phosphatidylinositol-3,5-bisphosphate (Homo sapiens)_C9H14O15P3FULLRCO2FULLR2CO2 + phosphatidylinositol-3,4-bisphosphate (Homo sapiens)_C9H14O15P3FULLRCO2FULLR2CO2 + 3 ADP_C10H12N5O10P2 + 1-Phosphatidyl-1D-myo-inositol 3-phosphate (Homo sapiens)_C9H15O12P2FULLRCO2FULLR2CO2 + 3 H+_H | cytosol | 2.7.1.137 | - | -
ISO_24: phosphatidylinositol N-acetylglucosaminyltransferase | phosphatidylinositol (homo sapiens)_C9H16O9PFULLRCO2FULLR2CO2 + UDP-N-acetyl-D-glucosamine_C17H25N3O17P2 -> UDP_C9H11N2O12P2 + N-Acetyl-D-glucosaminylphosphatidylinositol_C17H29NO14PFULLRCO2FULLR2CO2 + H+_H | cytosol | 2.4.1.198 | - | -
ISO_561 | 2 GDP-D-mannose_C16H23N5O16P2 + Dolichol phosphate, human liver homolog_C1080H1758O40P10 + phosphatidylinositol (homo sapiens)_C9H16O9PFULLRCO2FULLR2CO2 + Dolichol phosphate, human uterine homolog_C1025H1670O40P10 + UDP-N-acetyl-D-glucosamine_C17H25N3O17P2 -> Dolichyl phosphate D-mannose, human uterine homolog_C1085H1780O90P10 + 2 GDP_C10H12N5O11P2 + Dolichyl phosphate D-mannose, human liver homolog_C1140H1868O90P10 + UDP_C9H11N2O12P2 + N-Acetyl-D-glucosaminylphosphatidylinositol_C17H29NO14PFULLRCO2FULLR2CO2 + H+_H | cytosol | 2.4.1.83, 2.4.1.198 | - | -
ISO_110: asparagine synthase (glutamine-hydrolysing) | L-Glutamine_C5H10N2O3 + ATP_C10H12N5O13P3 + L-Aspartate_C4H6NO4 + H2O_H2O -> L-Glutamate_C5H8NO4 + L-Asparagine_C4H8N2O3 + AMP_C10H12N5O7P + H+_H + Diphosphate_HO7P2 | cytosol | 6.3.5.4 | - | -
ISO_191: _3',5'-cyclic-nucleotide phosphodiesterase | 3',5'-Cyclic GMP_C10H11N5O7P + H2O_H2O -> GMP_C10H12N5O8P + H+_H | cytosol | 3.1.4.17 | - | -
ISO_756 | ADPmannose_C16H23N5O15P2 + ADPribose_C15H21N5O14P2 + ADPglucose_C16H23N5O15P2 + 3 H2O_H2O -> alpha-D-Ribose 5-phosphate_C5H9O8P + D-Glucose 1-phosphate_C6H11O9P + D-Mannose 1-phosphate_C6H11O9P + 3 AMP_C10H12N5O7P + 6 H+_H | cytosol | 3.6.1.13, 3.6.1.21 | - | -
ISO_670: ribose-5-phosphate isomerase | alpha-D-Ribose 5-phosphate_C5H9O8P <-> D-Ribulose 5-phosphate_C5H9O8P | cytosol | 5.3.1.6 | - | -
ISO_920: ribulose 5-phosphate 3-epimerase | D-Ribulose 5-phosphate_C5H9O8P <-> D-Xylulose 5-phosphate_C5H9O8P | cytosol | 5.1.3.1 | - | -
ISO_651: Nalpha-(beta-alanyl)-L-histidine hydrolase IR | H2O_H2O + L-Carnosine_C9H14N4O3 -> L-Histidine_C6H9N3O2 + beta-Alanine_C3H7NO2 | cytosol | 3.4.13.3 | - | -
ISO_157: histidase | L-Histidine_C6H9N3O2 -> Urocanate_C6H5N2O2 + Ammonium_H4N | cytosol | 4.3.1.3 | - | -
ISO_705: urocanase | Urocanate_C6H5N2O2 + H2O_H2O -> 4-Imidazolone-5-propanoate | cytosol | 4.2.1.49 | - | -